Pathway: Sulfur metabolism - Haloferax volcanii wsp1
KEGG pathway hale00920
Organism: Haloferax volcanii wsp1 (Prokaryotes > Archaea > Methanobacteriota > Haloferax)
Derived from the reference map by orthology, which does not show that the pathway is active here.
Class: Metabolism > Energy metabolism

[Cysteine biosynthesis, serine => cysteine (module M00021, complete in this genome)]
Step 1: L-Serine => O-Acetyl-L-serine. L-Serine + Acetyl-CoA <=> O-Acetyl-L-serine + CoA (R00586, EC 2.3.1.30). Catalysed by serine O-acetyltransferase: G3A49_13020.
Step 2: O-Acetyl-L-serine + Hydrogen sulfide => L-Cysteine. O-Acetyl-L-serine + Hydrogen sulfide <=> L-Cysteine + Acetate (R00897, EC 2.5.1.47). Catalysed by cysteine synthase: G3A49_11375.

[Further reactions]
3'-Phosphoadenylyl sulfate => Sulfite. Thioredoxin + 3'-Phosphoadenylyl sulfate <=> Thioredoxin disulfide + Sulfite + Adenosine 3',5'-bisphosphate (R02021, EC 1.8.4.8). Catalysed by phosphoadenosine phosphosulfate reductase: G3A49_08620, G3A49_08625.
Thiosulfate => Tetrathionate. 2 Thiosulfate + Decylubiquinone <=> Tetrathionate + Decylubiquinol (R07177, EC 1.8.5.2). Catalysed by thiosulfate dehydrogenase (quinone) large subunit: G3A49_11820, G3A49_03845, G3A49_04585, G3A49_05835.
Hydrogen sulfide => Polysulfide. n Hydrogen sulfide + n Quinone <=> Polysulfide + n Hydroquinone (R10152, EC 1.8.5.4). Catalysed by sulfide:quinone oxidoreductase: G3A49_00895.
Dimethyl sulfoxide => Dimethyl sulfide. Dimethyl sulfide + Menaquinone + H2O <=> Dimethyl sulfoxide + Menaquinol (R09501, EC 1.8.5.3). Catalysed by dimethyl sulfoxide reductase iron-sulfur subunit: G3A49_07260; dimethyl sulfoxide reductase membrane subunit: nrfD (G3A49_07255); anaerobic dimethyl sulfoxide reductase subunit A: G3A49_07265.
Thiosulfate => Sulfite. Thiosulfate + Cyanide ion <=> Sulfite + Thiocyanate (R01931, EC 2.8.1.1). Catalysed by thiosulfate/3-mercaptopyruvate sulfurtransferase: G3A49_00505, G3A49_00510; thiosulfate sulfurtransferase: G3A49_02835.
L-Homoserine => O-Succinyl-L-homoserine. Succinyl-CoA + L-Homoserine <=> CoA + O-Succinyl-L-homoserine (R01777, EC 2.3.1.46). Catalysed by homoserine O-acetyltransferase/O-succinyltransferase: metX (G3A49_00295).

[Other genes on the map]
G3A49_11130: ABC transporter substrate-binding protein [K15553]
G3A49_11125: ABC transporter permease [K15554]
G3A49_11120: ABC transporter ATP-binding protein [K15555; EC 7.6.2.14]

[Modules complete in this genome]
Cysteine biosynthesis, serine => cysteine (M00021)
Sulfur reduction, sulfur => sulfide (M00986)
